Pyruvate metabolism in Haematospirillum jordaniae
Subsystem of 1549855.20 (emmamglass/ProbioticsAndWomensHealth), a genome-scale metabolic model of Haematospirillum jordaniae. It holds 12 reactions and 13 genes.
The model file names no subsystems; reactions are grouped by the subsystem or pathway that their identifiers have in BiGG, VMH, KEGG or MetaCyc, so a group may be only a fragment of its pathway.
Gene identifiers with a prefix, such as hjo:AY555_05320, appear to be sequence matches in KEGG and can belong to other species.

1. Glyoxalase Ii, EC 3.1.2.6
   (R)-S-Lactoylglutathione + H2O ⇌ GSH + D-Lactate + H+  (cytosol)
   Genes: hjo:AY555_05320 or haxi:HAALTHF_35130n

2. (R)-S-Lactoylglutathione methylglyoxal-lyase (isomerizing), EC 4.4.1.5
   (R)-S-Lactoylglutathione ⇌ GSH + 2-Oxopropanal  (cytosol)
   Genes: hjo:AY555_07825

3. (R)-Lactate Hydro-Lyase, EC 4.2.1.130
   2-Oxopropanal + H2O → H+ + D-Lactate  (cytosol)
   Genes: hjo:AY555_09080

4. (R)-Lactate:ferricytochrome-c 2-oxidoreductase, EC 1.1.2.4
   2 Cytochrome c3+ + D-Lactate ⇌ Pyruvate + 2 H+ + 2 Cytochrome c2+  (cytosol)
   Genes: rru:Rru_A0442

5. L-Lactate Dehydrogenase (Ferricytochrome), EC 1.1.2.3
   L-Lactate + 2 Cytochrome c3+ ⇌ Pyruvate + 2 H+ + 2 Cytochrome c2+  (cytosol)
   Genes: spiu:SPICUR_03650

6. Pyruvate Formate Lyase, EC 2.3.1.54
   CoA + Pyruvate ⇌ Acetyl-CoA + Formate  (cytosol)
   Genes: hjo:AY555_00410

7. Acetyl Adenylate:Coa Acetyltransferase, EC 6.2.1.1
   CoA + Acetyl adenylate ⇌ AMP + Acetyl-CoA + H+  (cytosol)
   Genes: hjo:AY555_03205

8. Malate Dehydrogenase (Oxaloacetate Decarboxylating) (Nadp+), EC 1.1.1.40
   L-Malate + NADP ⇌ NADPH + CO2 + Pyruvate  (cytosol)
   Genes: hjo:AY555_08990 or hjo:AY555_04230

9. Ppdk, EC 2.7.9.1
   ATP + Phosphate + Pyruvate → PPi + AMP + Phosphoenolpyruvate + 2 H+  (cytosol)
   Genes: hjo:AY555_09715

10. NTP:pyruvate O2-phosphotransferase, EC 2.7.1.40
   NTP + Pyruvate ⇌ NDP + Phosphoenolpyruvate + H+  (cytosol)
   Genes: hjo:AY555_09050

11. D-Lactaldehyde Dehydrogenase, EC 1.1.1.21, 1.1.1.78, 1.1.1.79
   D-Lactaldehyde + NAD ⇌ NADH + H+ + 2-Oxopropanal  (cytosol)
   Genes: hjo:AY555_06020

12. ATP:acetate adenylyltransferase, EC 6.2.1.1
   ATP + Acetate → Acetyl adenylate + PPi  (cytosol)
   Genes: hjo:AY555_03205

Genes: hjo:AY555_05320, haxi:HAALTHF_35130n, hjo:AY555_09080, hjo:AY555_07825, spiu:SPICUR_03650, hjo:AY555_00410, hjo:AY555_06020, hjo:AY555_08990, hjo:AY555_04230, hjo:AY555_09715, hjo:AY555_03205, rru:Rru_A0442, hjo:AY555_09050